Carrier-mediated transport across the cytoplasmatic membrane in an organism or community that the file does not name
Subsystem of A. niger genome-scale model (opencobra/cobratoolbox), a genome-scale metabolic model of an organism or community that the file does not name. It holds 120 reactions.

1. ATP permease
   ATP [extracellular] <=> ATP [cytoplasm]

2. AMP permease
   AMP [extracellular] <=> AMP [cytoplasm]

3. Allantoin permease
   Allantoin [extracellular] <=> Allantoin [cytoplasm]

4. Hypoxanthine permease
   Hypoxanthine [extracellular] <=> Hypoxanthine [cytoplasm]

5. Uracil permease
   Uracil [extracellular] <=> Uracil [cytoplasm]

6. Uridine permease
   Uridine [extracellular] <=> Uridine [cytoplasm]

7. Adenine permease
   Adenine [extracellular] <=> Adenine [cytoplasm]

8. Quinolinate permease
   Quinolinate [extracellular] <=> Quinolinate [cytoplasm]

9. Nicotinate permease
   Nicotinate [extracellular] <=> Nicotinate [cytoplasm]

10. Nicotinamide permease
   Nicotinamide [extracellular] <=> Nicotinamide [cytoplasm]

11. Xanthine permease
   Xanthine [extracellular] <=> Xanthine [cytoplasm]

12. L-Kynurenine permease
   L-Kynurenine [extracellular] <=> L-Kynurenine [cytoplasm]

13. 1076
   3-cyanopyridine [extracellular] <=> 3-cyanopyridine [cytoplasm]

14. Anthranilate transporter
   Anthranilate [extracellular] <=> Anthranilate [cytoplasm]

15. Phenylacetate transporter
   Phenylacetate [extracellular] <=> Phenylacetate [cytoplasm]

16. Mandelate-transporter
   D-mandelate [extracellular] <=> D-mandelate [cytoplasm]

17. Mandelate-transporter
   L-mandelate [extracellular] <=> L-mandelate [cytoplasm]

18. 1081
   Phenylacetaldehyde [extracellular] <=> Phenylacetaldehyde [cytoplasm]

19. benzoate transporter
   Benzoic acid [extracellular] <=> Benzoic acid [cytoplasm]

20. 1083
   Benzonitrile [extracellular] <=> Benzonitrile [cytoplasm]

21. 1084
   3-Dehydroshikimate [extracellular] <=> 3-Dehydroshikimate [cytoplasm]

22. salicylate transporter
   Salicylate [extracellular] <=> Salicylate [cytoplasm]

23. 1086
   Phenylpyruvate [extracellular] <=> Phenylpyruvate [cytoplasm]

24. 1087
   Benzoylamine [extracellular] <=> Benzoylamine [cytoplasm]

25. 1088
   Resocinol [extracellular] <=> Resocinol [cytoplasm]

26. 1089
   Coumarate [extracellular] <=> Coumarate [cytoplasm]

27. 1090
   Dimethylterephthalate [extracellular] <=> Dimethylterephthalate [cytoplasm]

28. 1091
   Terephthalate [extracellular] <=> Terephthalate [cytoplasm]

29. 1092
   Protocatechuate [extracellular] <=> Protocatechuate [cytoplasm]

30. 1093
   Ferulic acid [extracellular] <=> Ferulic acid [cytoplasm]

31. 1094
   Vanillate [extracellular] <=> Vanillate [cytoplasm]

32. 1095
   Indole [extracellular] <=> Indole [cytoplasm]

33. 1096
   3-hydroxybenzoate; m-hydroxybenzoate [extracellular] <=> 3-hydroxybenzoate; m-hydroxybenzoate [cytoplasm]

34. 1097
   n-butylamine [cytoplasm] <=> n-butylamine [extracellular]

35. 1098
   Pentylamine [cytoplasm] <=> Pentylamine [extracellular]

36. 1099
   Orthophosphate [extracellular] <=> Orthophosphate [cytoplasm]

37. 1100
   NH3 [extracellular] <=> NH3 [cytoplasm]

38. 1101
   Nitrate [extracellular] <=> Nitrate [cytoplasm]

39. 1102
   Sulfite [extracellular] => Sulfite [cytoplasm]

40. Choline sulphate permease
   Choline sulphate [extracellular] <=> Choline sulphate [cytoplasm]

41. Sulphate permease
   Sulfate [extracellular] <=> Sulfate [cytoplasm]

42. 1105
   dethiobiotin [extracellular] <=> Dethiobiotin [cytoplasm]

43. 1106
   Urea [extracellular] <=> Urea [cytoplasm]

44. Ochratoxin A exporter
   Ochratoxin A [cytoplasm] => Ochratoxin A [extracellular]

45. 1108
   Glycerone (DHA/dihydroxyacetone) [extracellular] <=> Glycerone (DHA/dihydroxyacetone) [cytoplasm]

46. 1109
   alpha,alpha-Trehalose [extracellular] <=> alpha,alpha-Trehalose [cytoplasm]

47. 1110
   Lactose [extracellular] => Lactose [cytoplasm]

48. 1111
   Maltose [extracellular] => Maltose [cytoplasm]

49. 1112
   D-Galactose [extracellular] => D-Galactose [cytoplasm]

50. 1113
   alpha-D-Glucose [extracellular] => alpha-D-Glucose [cytoplasm]

51. 1114
   D-Glucose [extracellular] <=> D-Glucose [cytoplasm]

52. 1115
   beta-D-Glucose [extracellular] => beta-D-Glucose [cytoplasm]

53. 1116
   D-Fructose [extracellular] => D-Fructose [cytoplasm]

54. 1117
   D-Mannose [extracellular] => D-Mannose [cytoplasm]

55. 1118
   L-Iditol [extracellular] <=> L-Iditol [cytoplasm]

56. 1119
   L-Sorbose [extracellular] <=> L-Sorbose [cytoplasm]

57. 1120
   L-rhamnose [extracellular] <=> L-Rhamnose [cytoplasm]

58. 1121
   D-Arabinose [extracellular] => D-Arabinose [cytoplasm]

59. 1122
   L-Arabinose [extracellular] => L-Arabinose [cytoplasm]

60. 1123
   D-Ribose [extracellular] => D-Ribose [cytoplasm]

61. 1124
   D-Ribulose [extracellular] => D-Ribulose [cytoplasm]

62. 1125
   D-Xylose [extracellular] => D-Xylose [cytoplasm]

63. 1126
   D-Xylulose [extracellular] => D-Xylulose [cytoplasm]

64. 1127
   L-Xylulose [extracellular] => L-Xylulose [cytoplasm]

65. 1128
   D-Erythrose [extracellular] => D-Erythrose [cytoplasm]

66. 1129
   L-Erythrulose [extracellular] => L-Erythrulose [cytoplasm]

67. 1130
   Glycerol [extracellular] <=> Glycerol [cytoplasm]

68. 1131
   Erythritol [extracellular] <=> Erythritol [cytoplasm]

69. 1132
   D-Arabitol [extracellular] <=> D-Arabitol [cytoplasm]

70. 1133
   L-Arabitol [extracellular] <=> L-Arabitol [cytoplasm]

71. 1134
   Ribitol [extracellular] <=> Ribitol [cytoplasm]

72. 1135
   Xylitol [extracellular] <=> Xylitol [cytoplasm]

73. 1136
   Galactitol [extracellular] <=> Galactitol [cytoplasm]

74. 1137
   D-Mannitol [extracellular] <=> D-Mannitol [cytoplasm]

75. 1138
   D-Sorbitol [extracellular] <=> D-Sorbitol [cytoplasm]

76. 1139
   (S)-Malate [extracellular] <=> (S)-Malate [cytoplasm]

77. 1140
   2-Oxoglutarate [extracellular] <=> 2-Oxoglutarate [cytoplasm]

78. 1141
   cis-Aconitate [extracellular] <=> cis-Aconitate [cytoplasm]

79. 1142
   Citrate [extracellular] <=> Citrate [cytoplasm]

80. 1143
   Fumarate [extracellular] <=> Fumarate [cytoplasm]

81. 1144
   Isocitrate [extracellular] <=> Isocitrate [cytoplasm]

82. 1145
   Oxalate [extracellular] <=> Oxalate [cytoplasm]

83. 1146
   Oxaloacetate [extracellular] <=> Oxaloacetate [cytoplasm]

84. 1147
   Pyruvate [extracellular] <=> Pyruvate [cytoplasm]

85. 1148
   Succinate [extracellular] <=> Succinate [cytoplasm]

86. 1149
   D-Galactonate [extracellular] <=> D-Galactonate [cytoplasm]

87. 1150
   D-Galacturonate [extracellular] => D-Galacturonate [cytoplasm]

88. 1151
   D-Gluconate [extracellular] <=> D-Gluconate [cytoplasm]

89. 1152
   D-Glucuronate [extracellular] <=> D-Glucuronate [cytoplasm]

90. 1153
   Kojic acid [extracellular] <=> Kojic acid [cytoplasm]

91. 1154
   Tartrate [extracellular] <=> Tartrate [cytoplasm]

92. 1155
   Propionate [extracellular] <=> Propionate [cytoplasm]

93. 1156
   Quinate [extracellular] <=> Quinate [cytoplasm]

94. 1157
   Shikimate [extracellular] <=> Shikimate [cytoplasm]

95. 1158
   4-Aminobutanoate [extracellular] <=> 4-Aminobutanoate [cytoplasm]

96. 1159
   Glycine [extracellular] => Glycine [cytoplasm]

97. 1160
   L-Alanine [extracellular] => L-Alanine [cytoplasm]

98. 1161
   beta-Alanine [extracellular] => beta-Alanine [cytoplasm]

99. 1162
   L-Arginine [extracellular] => L-Arginine [cytoplasm]

100. 1163
   L-Asparagine [extracellular] => L-Asparagine [cytoplasm]

101. 1164
   L-Aspartate [extracellular] => L-Aspartate [cytoplasm]

102. 1165
   L-Cysteine [extracellular] => L-Cysteine [cytoplasm]

103. 1166
   L-Glutamate [extracellular] => L-Glutamate [cytoplasm]

104. 1167
   L-Glutamine [extracellular] => L-Glutamine [cytoplasm]

105. 1168
   L-Histidine [extracellular] => L-Histidine [cytoplasm]

106. 1169
   L-Isoleucine [extracellular] => L-Isoleucine [cytoplasm]

107. 1170
   L-Leucine [extracellular] => L-Leucine [cytoplasm]

108. 1171
   L-Lysine [extracellular] => L-Lysine [cytoplasm]

109. 1172
   L-Methionine [extracellular] => L-Methionine [cytoplasm]

110. 1173
   L-Phenylalanine [extracellular] => L-Phenylalanine [cytoplasm]

111. 1174
   L-Proline [extracellular] => L-Proline [cytoplasm]

112. 1175
   L-Serine [extracellular] => L-Serine [cytoplasm]

113. 1176
   L-Threonine [extracellular] => L-Threonine [cytoplasm]

114. 1177
   L-Tryptophan [extracellular] => L-Tryptophan [cytoplasm]

115. 1178
   L-Tyrosine [extracellular] => L-Tyrosine [cytoplasm]

116. 1179
   L-Valine [extracellular] => L-Valine [cytoplasm]

117. 1180
   L-Citrulline [extracellular] <=> L-Citrulline [cytoplasm]

118. 1181
   L-Ornithine [extracellular] <=> L-Ornithine [cytoplasm]

119. 1182
   Propionaldehyde [extracellular] => Propionaldehyde [cytoplasm]

120. 1183
   Acetaldehyde [extracellular] <=> Acetaldehyde [cytoplasm]